One subsystem of The Consensus Genome-Scale Metabolic Model of Yeast (hongzhonglu/digital_cell_course), a genome-scale metabolic model of Saccharomyces cerevisiae S288C: 12 reactions and 3 genes.

1. Methionine aminopeptidase 2 (MAP 2) (MetAP 2) (EC 3.4.11.18) (Peptidase M)
   H2O + Met-Ala ⇌ L-methionine + L-alanine  (vacuole)
   Genes: MAP2 [YBL091C] or MAP1 [YLR244C]
   Note: added after new annotation (PR #142)

2. Vacuolar aminopeptidase 1 (EC 3.4.11.22) (Aminopeptidase yscI) (Leucine aminopeptidase IV) (LAPIV) (Lysosomal aminopeptidase III) (Polypeptidase) (Vacuolar aminopeptidase I)
   H2O + Ala-Gly ⇌ L-alanine + L-glycine  (vacuole)
   Genes: APE1 [YKL103C]
   Note: added after new annotation (PR #142)

3. Vacuolar aminopeptidase 1 (EC 3.4.11.22) (Aminopeptidase yscI) (Leucine aminopeptidase IV) (LAPIV) (Lysosomal aminopeptidase III) (Polypeptidase) (Vacuolar aminopeptidase I)
   H2O + Ala-Leu ⇌ L-leucine + L-alanine  (vacuole)
   Genes: APE1 [YKL103C]
   Note: added after new annotation (PR #142)

4. dipeptidase, EC 3.4.13.18
   H2O + Gly-Met → L-methionine + L-glycine  (vacuole)
   Note: added after the Biolog update (PR #149); rhea:37323;Gly-Met_N Source

5. dipeptidase, EC 3.4.13.18
   H2O + Ala-Asp → L-aspartate + L-alanine  (vacuole)
   Note: added after the Biolog update (PR #149); rhea:37267;Ala-Asp_N Source

6. L-alanyl-gamma-L-glutamate peptidase, EC 3.4.13.18
   H2O + Ala-Glu → L-glutamate + L-alanine  (vacuole)
   Note: added after the Biolog update (PR #149); rhea:29335;Ala-Glu_N Source

7. cytosol nonspecific dipeptidase, EC 3.4.13.18
   H2O + Ala-Gln → L-glutamine + L-alanine  (vacuole)
   Note: added after the Biolog update (PR #149); rhea:37275;Ala-Gln_N Source

8. Cytosol non-specific dipeptidase, EC 3.4.13.18
   H2O + Ala-His → L-histidine + L-alanine  (vacuole)
   Note: added after the Biolog update (PR #149); rhea:37283;Ala-His_N Source

9. Cytosol non-specific dipeptidase, EC 3.4.13.18
   H2O + Ala-Thr → L-alanine + L-threonine  (vacuole)
   Note: added after the Biolog update (PR #149); rhea:37299;Ala-Thr_N Source

10. Cytosol non-specific dipeptidase, EC 3.4.13.18
   H2O + Gly-Asn → L-asparagine + L-glycine  (vacuole)
   Note: added after the Biolog update (PR #149); rhea:37307;Gly-Asn_N Source

11. Cytosol non-specific dipeptidase, EC 3.4.13.18
   H2O + Gly-Gln → L-glutamine + L-glycine  (vacuole)
   Note: added after the Biolog update (PR #149); rhea:37315;Gly-Gln_N Source

12. cytosol nonspecific dipeptidase, EC 3.4.13.18
   H2O + Gly-Glu → L-glutamate + L-glycine  (vacuole)
   Note: added after the Biolog update (PR #149); rhea:36463;Gly-Glu_N Source

Subsystem: Dipeptidases